Alcanivorax-pacificus (paromita98/RECONSTRUCTION-OF-GENOME-SCALE-METABOLIC-MODEL): phosphatidylcholine biosynthesis I
Organism: Isoalcanivorax pacificus
4 reactions.

reaction | equation | compartment | EC | gene rule | PMID
CDP-choline:1,2-diacyl-sn-glycerol cholinephosphotransferase | 1,2-Diacyl-sn-glycerol + CDPcholine => H+ + CMP + Lecithin | cytosol | 2.7.8.2, 2.7.8.16 | - | -
CDP-choline:1-alkyl-2-acetylglycerol cholinephosphotransferase | CDPcholine + 1-Alkyl-2-acetyl-sn-glycerol <=> H+ + CMP + 2-Acetyl-1-alkyl-sn-glycero-3-phosphocholine | cytosol | 2.7.8.2, 2.7.8.16 | - | -
CMP-N-trimethyl-2-aminoethylphosphonate:1,2-diacylglycerol cholinephosphotransferase | 1,2-Diacyl-sn-glycerol + CMP-2-trimethylaminoethylphosphonate <=> H+ + CMP + Diacylglyceryl-2-trimethylaminoethylphosphonate | cytosol | 2.7.8.2, 2.7.8.16 | - | -
rxn07266 | CDPcholine + 1-Alkyl-2-acylglycerol <=> H+ + CMP + 1-Radyl-2-acyl-sn-glycero-3-phosphocholine | cytosol | 2.7.8.2, 2.7.8.16 | - | -